# Protein processing in endoplasmic reticulum - Pseudomonas putida DLL-E4
KEGG pathway ppud04141
Organism: Pseudomonas putida DLL-E4 (Prokaryotes > Bacteria > other Gammaproteobacteria > Pseudomonas)
Genes are placed on KEGG's reference pathway by orthology. The organism may not use every step.
Class: Genetic Information Processing > Folding, sorting and degradation

Genes
DW66_4023: heat shock protein 90 [K04079]
DW66_2603: heat-shock protein [K13993]
